# Peroxisome - Streptomyces sp. FR-008
KEGG pathway stfr04146
Organism: Streptomyces sp. FR-008 (Prokaryotes > Bacteria > Actinomycetota > Streptomyces)
Projected from a reference pathway through KEGG orthologs, so not all of it need apply to this organism.
Only part of this genome's gene assignments is listed here.
Class: Cellular Processes > Transport and catabolism

Genes:
* SFR_6121: isocitrate dehydrogenase [K00031; EC 1.1.1.42]
* SFR_2117: NAD+ diphosphatase [K03426; EC 3.6.1.22]
* SFR_5064: superoxide dismutase, Fe-Mn family [K04564; EC 1.15.1.1]
